ECOR71_model (tsuruubi/ECORMA): Transport, Outer Membrane
Organism: an organism or community that the file does not name
55 reactions and 33 genes.
The model file names no subsystems; reactions are grouped by the subsystem or pathway that their identifiers have in BiGG, VMH, KEGG or MetaCyc, so a group may be only a fragment of its pathway.

- 1,4-alpha-D-glucan [extracellular space] => 1,4-alpha-D-glucan [periplasm]. 1,4-alpha-D-glucan transport via diffusion (extracellular to periplasm) irreversible (EC 2.4.1.161), encoded by ECOR71_cds_1150. MetaNetX MNXR94694.
- 3-Methylbutanoic acid [extracellular space] <=> 3-Methylbutanoic acid [periplasm]. 3-methylbutanoic acid transport via diffusion (extracellular to periplasm), encoded by ECOR71_cds_3497 or ECOR71_cds_4398. MetaNetX MNXR94918.
- 4-aminobenzoyl-glutamate [extracellular space] <=> 4-aminobenzoyl-glutamate [periplasm]. P-aminobenzoyl glutamate transport via diffusion (extracellular to periplasm), encoded by ECOR71_cds_1053 or ECOR71_cds_1610 or ECOR71_cds_1817 or ECOR71_cds_4083.
- 4-Hydroxybenzaldehyde [extracellular space] <=> 4-Hydroxybenzaldehyde [periplasm]. 4-hydroxybenzaldehyde transport via diffusion (extracellular to periplasm), encoded by ECOR71_cds_3497 or ECOR71_cds_4398. MetaNetX MNXR95006.
- 4-Hydroxybenzoate [extracellular space] <=> 4-Hydroxybenzoate [periplasm]. 4-Hydroxybenzoate transport (extracellular), encoded by ECOR71_cds_3497 or ECOR71_cds_4398. MetaNetX MNXR95013.
- N-Acetylneuraminate [extracellular space] <=> N-Acetylneuraminate [periplasm]. N-acetylneuraminate transport via diffusion (extracellular to periplasm), encoded by ECOR71_cds_1053 or ECOR71_cds_1610 or ECOR71_cds_1910 or ECOR71_cds_4188 or ECOR71_cds_4737. Rhea 28991, 28992; MetaNetX MNXR95292.
- Adenosine [extracellular space] <=> Adenosine [periplasm]. Adenosine transport via diffusion (extracellular to periplasm), encoded by ECOR71_cds_1947. MetaNetX MNXR95460.
- (2R,4S)-2-methyl-2,3,3,4-tetrahydroxytetrahydrofuran [extracellular space] <=> (2R,4S)-2-methyl-2,3,3,4-tetrahydroxytetrahydrofuran [periplasm]. Ai2 transport, outer membrane, encoded by ECOR71_cds_1053 or ECOR71_cds_1610 or ECOR71_cds_1817 or ECOR71_cds_4083.
- Arsenate [extracellular space] <=> Arsenate [periplasm]. Arsenate transporter (extracellular to periplasm), encoded by ECOR71_cds_3497 or ECOR71_cds_4398. MetaNetX MNXR96076.
- Benzoate [extracellular space] <=> Benzoate [periplasm]. Benzoate transport via diffusion (extracellular to periplasm), encoded by ECOR71_cds_3497 or ECOR71_cds_4398. Rhea 32811, 32812; MetaNetX MNXR96370.
- Chloramphenicol [periplasm] + H+ [periplasm] => Chloramphenicol [extracellular space] + H+ [cytosol]. Chloramphenicol transport via TolC system, encoded by (ECOR71_cds_3809 and ECOR71_cds_3811) or (ECOR71_cds_0050 and ECOR71_cds_1361 and ECOR71_cds_2354) or (ECOR71_cds_0050 and ECOR71_cds_2353 and ECOR71_cds_2354) or (ECOR71_cds_2302 and ECOR71_cds_2303 and ECOR71_cds_2304). MetaNetX MNXR96809.
- Copper [extracellular space] + H+ [periplasm] => Copper [periplasm] + H+ [cytosol]. Cupper transport via ton system  extracellular, encoded by ECOR71_cds_4238 and ECOR71_cds_4239.
- Deoxyadenosine [extracellular space] <=> Deoxyadenosine [periplasm]. Deoxyadenosine transport via diffusion (extracellular to periplasm), encoded by ECOR71_cds_1947. MetaNetX MNXR97081.
- Deoxycytidine [extracellular space] <=> Deoxycytidine [periplasm]. Deoxycytidine transport via diffusion (extracellular to periplasm), encoded by ECOR71_cds_1947. MetaNetX MNXR97208.
- Dodecanoate (n-C12:0) [extracellular space] => Dodecanoate (n-C12:0) [periplasm]. Fatty acid (dodecanoate) transport via facilitated irreversible diffusion (extracellular to periplasm), encoded by ECOR71_cds_2138. MetaNetX MNXR97211.
- Doxorubicin [periplasm] + H+ [periplasm] => Doxorubicin [extracellular space] + H+ [cytosol]. Doxorubicin transport via TolC system, encoded by (ECOR71_cds_0050 and ECOR71_cds_1361 and ECOR71_cds_2354) or (ECOR71_cds_0050 and ECOR71_cds_2353 and ECOR71_cds_2354). MetaNetX MNXR97761.
- Deoxyuridine [extracellular space] <=> Deoxyuridine [periplasm]. Deoxyuridine transport via diffusion (extracellular to periplasm), encoded by ECOR71_cds_1947. MetaNetX MNXR97819.
- FAD [periplasm] <=> FAD [extracellular space]. FAD transport, outer membrane, encoded by ECOR71_cds_1053 or ECOR71_cds_1610 or ECOR71_cds_1817 or ECOR71_cds_4083.
- Fe(III)dicitrate [extracellular space] + H+ [periplasm] => Fe(III)dicitrate [periplasm] + H+ [cytosol]. Ferric-dicitrate transport via ton system (extracellular), encoded by ECOR71_cds_4238 or (ECOR71_cds_1888 and ECOR71_cds_4238 and ECOR71_cds_4239) or (ECOR71_cds_0086 and ECOR71_cds_0087 and ECOR71_cds_3219 and ECOR71_cds_4605). MetaNetX MNXR99509.
- Ferric 2,3-dihydroxybenzoylserine [extracellular space] + H+ [periplasm] => Ferric 2,3-dihydroxybenzoylserine [periplasm] + H+ [cytosol]. Ferric 2,3-dihydroxybenzoylserine transport via ton system (extracellular), encoded by ECOR71_cds_4238 or (ECOR71_cds_3461 and ECOR71_cds_4238) or (ECOR71_cds_0086 and ECOR71_cds_0087 and ECOR71_cds_3219) or (ECOR71_cds_0087 and ECOR71_cds_1531 and ECOR71_cds_4238) or (ECOR71_cds_0086 and ECOR71_cds_0087 and ECOR71_cds_0930 and ECOR71_cds_3219) or (ECOR71_cds_0086 and ECOR71_cds_0087 and ECOR71_cds_1531 and ECOR71_cds_3219). MetaNetX MNXR99512.
- Fe-enterobactin [extracellular space] + H+ [periplasm] => Fe-enterobactin [periplasm] + H+ [cytosol]. Fe-enterobactin transport via ton system (extracellular), encoded by ECOR71_cds_4238 or (ECOR71_cds_4238 and ECOR71_cds_4239) or (ECOR71_cds_0087 and ECOR71_cds_3461 and ECOR71_cds_4238) or (ECOR71_cds_0086 and ECOR71_cds_0087 and ECOR71_cds_3219 and ECOR71_cds_3344). MetaNetX MNXR99549.
- Generic ferrioxamine-Fe-III [extracellular space] + H+ [periplasm] => Generic ferrioxamine-Fe-III [periplasm] + H+ [cytosol]. Ferroxamine transport via ton system (extracellular), encoded by ECOR71_cds_4238 or (ECOR71_cds_4238 and ECOR71_cds_4239) or (ECOR71_cds_0086 and ECOR71_cds_0087 and ECOR71_cds_3219) or (ECOR71_cds_0087 and ECOR71_cds_0407 and ECOR71_cds_4238) or (ECOR71_cds_0086 and ECOR71_cds_0087 and ECOR71_cds_0407 and ECOR71_cds_3219). MetaNetX MNXR143102.
- FMN C17H19N4O9P [periplasm] <=> FMN C17H19N4O9P [extracellular space]. FMN transport, outer membrane, encoded by ECOR71_cds_1053 or ECOR71_cds_1610 or ECOR71_cds_1817 or ECOR71_cds_4083.
- Fusidic acid [periplasm] + H+ [periplasm] => Fusidic acid [extracellular space] + H+ [cytosol]. Fusidic acid transport via TolC system, encoded by (ECOR71_cds_0050 and ECOR71_cds_1361 and ECOR71_cds_2354) or (ECOR71_cds_0050 and ECOR71_cds_2353 and ECOR71_cds_2354). MetaNetX MNXR99718.
- Guanine [extracellular space] <=> Guanine [periplasm]. Guanine transport via diffusion (extracellular to periplasm), encoded by ECOR71_cds_1947 or ECOR71_cds_3497 or ECOR71_cds_4398. MetaNetX MNXR100465.
- Hexadecanoate (n-C16:0) [extracellular space] => Hexadecanoate (n-C16:0) [periplasm]. Hexadecanoate transport via facilitated irreversible diffusion (extracellular to periplasm), encoded by ECOR71_cds_2138. Rhea 45256, 45257; MetaNetX MNXR99101.
- Hexadecenoate (n-C16:1) [extracellular space] => Hexadecenoate (n-C16:1) [periplasm]. Hexadecenoate transport via facilitated irreversible diffusion (extracellular to periplasm), encoded by ECOR71_cds_2138. MetaNetX MNXR99102.
- Inosine [extracellular space] <=> Inosine [periplasm]. Inosine transport via diffusion (extracellular to periplasm), encoded by ECOR71_cds_1947. MetaNetX MNXR100849.
- Maltohexaose [extracellular space] => Maltohexaose [periplasm]. Maltohexaose transport via diffusion (extracellular to periplasm) irreversible, encoded by ECOR71_cds_1150. MetaNetX MNXR101354.
- Maltopentaose [extracellular space] => Maltopentaose [periplasm]. MaltopentaoseMaltotriose transport via diffusion (extracellular to periplasm) irreversible, encoded by ECOR71_cds_1150. MetaNetX MNXR101356.
- Maltotriose [extracellular space] => Maltotriose [periplasm]. Maltotriose transport via diffusion (extracellular to periplasm) irreversible, encoded by ECOR71_cds_1150. MetaNetX MNXR101359.
- Maltotetraose [extracellular space] => Maltotetraose [periplasm]. MaltotetraoseMaltotriose transport via diffusion (extracellular to periplasm) irreversible, encoded by ECOR71_cds_1150. MetaNetX MNXR101361.
- Maltose [extracellular space] => Maltose [periplasm]. MaltoseMaltotriose transport via diffusion (extracellular to periplasm) irreversible, encoded by ECOR71_cds_1150. Rhea 33171, 33172; MetaNetX MNXR101364.
- 1-O-methyl-Beta-D-glucuronate [extracellular space] <=> 1-O-methyl-Beta-D-glucuronate [periplasm]. 1-O-methyl-Beta-D-glucuronate via diffusion (extracellular), encoded by ECOR71_cds_1053 or ECOR71_cds_1610 or ECOR71_cds_1817 or ECOR71_cds_4083.
- Octadecanoate (n-C18:0) [extracellular space] => Octadecanoate (n-C18:0) [periplasm]. Octadecanoate transport via facilitated irreversible diffusion (extracellular to periplasm), encoded by ECOR71_cds_2138. Rhea 39807, 39808; MetaNetX MNXR99109.
- Octadecenoate (n-C18:1) [extracellular space] => Octadecenoate (n-C18:1) [periplasm]. Octadecenoate (n-C18:1) transport via facilitated irreversible diffusion (extracellular to periplasm), encoded by ECOR71_cds_2138. Rhea 33655, 33656; MetaNetX MNXR99110.
- Oxalate [extracellular space] <=> Oxalate [periplasm]. Oxalate:Formate antiporter (extracellular to periplasm), encoded by ECOR71_cds_3497 or ECOR71_cds_4398. MetaNetX MNXR102238.
- H+ [periplasm] + Protoheme [extracellular space] => H+ [cytosol] + Protoheme [periplasm]. Heme ton dependend transport system  extracellular to periplasm, encoded by ECOR71_cds_4238 and ECOR71_cds_4239.
- H+ [periplasm] + Salmochelin-S4-Fe-III [extracellular space] => H+ [cytosol] + Salmochelin-S4-Fe-III [periplasm]. Salmochelin S4 Fe III transport via ton system extracellular, encoded by (ECOR71_cds_0087 and ECOR71_cds_4238) or (ECOR71_cds_0086 and ECOR71_cds_0087 and ECOR71_cds_3219) or (ECOR71_cds_0087 and ECOR71_cds_1531 and ECOR71_cds_4238) or (ECOR71_cds_0087 and ECOR71_cds_3461 and ECOR71_cds_4238) or (ECOR71_cds_0086 and ECOR71_cds_0087 and ECOR71_cds_1531 and ECOR71_cds_3219) or (ECOR71_cds_0086 and ECOR71_cds_0087 and ECOR71_cds_3219 and ECOR71_cds_3344). MetaNetX MNXR104258.
- Toluene [extracellular space] <=> Toluene [periplasm]. Toluene  outer membrane porin transport, encoded by ECOR71_cds_3497 or ECOR71_cds_4398. MetaNetX MNXR104917.
- Tetradecanoate (n-C14:0) [extracellular space] => Tetradecanoate (n-C14:0) [periplasm]. Tetradecanoate transport via facilitated irreversible diffusion (extracellular to periplasm), encoded by ECOR71_cds_2138. MetaNetX MNXR99092.
- Tetradecenoate (n-C14:1) [extracellular space] => Tetradecenoate (n-C14:1) [periplasm]. Tetradecenoate transport via facilitated irreversible diffusion (extracellular to periplasm), encoded by ECOR71_cds_2138. MetaNetX MNXR99096.
- H+ [periplasm] + Tetracycline [periplasm] => H+ [cytosol] + Tetracycline [extracellular space]. Tetracycline transport via TolC system, encoded by (ECOR71_cds_3809 and ECOR71_cds_3811) or (ECOR71_cds_0050 and ECOR71_cds_1361 and ECOR71_cds_2354) or (ECOR71_cds_0050 and ECOR71_cds_2353 and ECOR71_cds_2354) or (ECOR71_cds_2302 and ECOR71_cds_2303 and ECOR71_cds_2304). MetaNetX MNXR104977.
- Uridine [extracellular space] <=> Uridine [periplasm]. Uridine transport via diffusion (extracellular to periplasm), encoded by ECOR71_cds_1947. MetaNetX MNXR105165.
- Novobiocin [extracellular space] <=> Novobiocin [periplasm]. Novobiocin transport via diffusion (extracellular to periplasm), spontaneous (no gene). Rhea 35175, 35176; MetaNetX MNXR102008.
- H+ [periplasm] + Novobiocin [periplasm] => H+ [cytosol] + Novobiocin [extracellular space]. Novobiocin transport via TolC system, encoded by (ECOR71_cds_0050 and ECOR71_cds_1361 and ECOR71_cds_2354) or (ECOR71_cds_0050 and ECOR71_cds_2353 and ECOR71_cds_2354). MetaNetX MNXR102009.
Boundary reactions, extracellular space, both ways: 2,5-diketo-D-gluconate; Ampicillin; Trans-Cinnamate; M-Xylene; P-methyltoluene; Vanillate.
Boundary reactions, extracellular space, leaves the system: Myo-Inositol hexakisphosphate; 2 4 6 Trinitrotoluene.
Boundary reactions, periplasm, leaves the system: Protoheme.

Genes: ECOR71_cds_1150, ECOR71_cds_3497, ECOR71_cds_4398, ECOR71_cds_1053, ECOR71_cds_1610, ECOR71_cds_1817, ECOR71_cds_4083, ECOR71_cds_1910, ECOR71_cds_4188, ECOR71_cds_4737, ECOR71_cds_1947, ECOR71_cds_3809, ECOR71_cds_3811, ECOR71_cds_0050, ECOR71_cds_1361, ECOR71_cds_2354, ECOR71_cds_2353, ECOR71_cds_2302, ECOR71_cds_2303, ECOR71_cds_2304, ECOR71_cds_4238, ECOR71_cds_4239, ECOR71_cds_2138, ECOR71_cds_1888, ECOR71_cds_0086, ECOR71_cds_0087, ECOR71_cds_3219, ECOR71_cds_4605, ECOR71_cds_3461, ECOR71_cds_1531, ECOR71_cds_0930, ECOR71_cds_3344, ECOR71_cds_0407